Alternate Carbon Metabolism in an organism or community that the file does not name
Subsystem of iCW773_rgly (kaistsystemsbiology/MEResource), a genome-scale metabolic model of an organism or community that the file does not name. It holds 53 reactions and 63 genes.
The model file names no subsystems; reactions are grouped by the subsystem or pathway that their identifiers have in BiGG, VMH, KEGG or MetaCyc, so a group may be only a fragment of its pathway.

- D-Glyceraldehyde + H+ + NADH ⇌ Glycerol + NAD+ in the cytoplasm. alcohol dehydrogenase (glycerol) (EC 1.1.1.21, 1.1.1.72), encoded by cg0400 [g14] or cg1423 [g15] or cg2714 [g16].
- ATP + Glycerol → ADP + Glycerol 3-phosphate + H+ in the cytoplasm. glycerol kinase (EC 2.7.1.30), encoded by cg3198 [g189].
- Glycerol 3-phosphate + H2O → Glycerol + Phosphate in the cytoplasm. glycerol-3-phosphatase (EC 3.1.3.2, 3.1.3.21), encoded by cg1700 [g220].
- Glycerol 3-phosphate + NADP+ ⇌ Dihydroxyacetone phosphate + H+ + NADPH in the cytoplasm. glycerol-3-phosphate dehydrogenase (NADP) (EC 1.1.1.94), encoded by cg1492 [g221].
- Dihydroxyacetone + H+ + NADH → Glycerol + NAD+ in the cytoplasm. (S,S)-2,3-butanediol dehydrogenase (EC 1.1.1.6), encoded by cg2958 [g76].
- 2-Deoxy-D-ribose 5-phosphate → Acetaldehyde + Glyceraldehyde 3-phosphate in the cytoplasm. deoxyribose-phosphate aldolase (EC 4.1.2.4), encoded by cg0458 [g129].
- Acetaldehyde + H2O + NAD+ → Acetate + 2 H+ + NADH in the cytoplasm. aldehyde dehydrogenase (acetaldehyde, NAD) (EC 1.2.1.3, 1.2.1.5), encoded by cg2953 [g560].
- UDPglucose ⇌ UDPgalactose in the cytoplasm. UDPglucose 4-epimerase (EC 5.1.3.2), encoded by cg2104 [g162].
- H2O + UDPgalactose → alpha-D-Galactose 1-phosphate + 2 H+ + UMP in the cytoplasm. UDPgalactose pyrophosphohydrolase (EC 3.6.1.45), no gene assigned.
- Hydroxypyruvate ⇌ 2-Hydroxy-3-oxopropanoate in the cytoplasm. hydroxypyruvate isomerase (EC 5.3.1.22), encoded by cg2312 [g174] and cg2716 [g175].
- ATP + D-Gluconate → 6-Phospho-D-gluconate + ADP + H+ in the cytoplasm. gluconokinase (EC 2.7.1.12), encoded by cg2732 [g217] or cg3336 [g218].
- Acetyl-CoA + Maltose ⇌ Acetyl-maltose + CoA in the cytoplasm. maltose O-acetyltransferase (EC 2.3.1.79), encoded by cg0180 [g296].
- Maltose + Maltotriose → D-Glucose + Maltotetraose in the cytoplasm. Amylomaltase (maltotriose) (EC 2.4.1.25), encoded by cg2523 [g297].
- Acetyl-CoA + D-Glucose ⇌ acglc-D + CoA in the cytoplasm. D-glucose O-acetyltransferase (EC 2.3.1.79), encoded by cg0180 [g296].
- Maltose + Maltotetraose → D-Glucose + Maltopentaose in the cytoplasm. Amylomaltase (maltotetraose) (EC 2.4.1.25), encoded by cg2523 [g297].
- Maltose + Maltopentaose → D-Glucose + Maltohexaose in the cytoplasm. Amylomaltase (maltopentaose) (EC 2.4.1.25), encoded by cg2523 [g297].
- Maltose + Maltohexaose → D-Glucose + Maltoheptaose in the cytoplasm. Amylomaltase (maltohexaose) (EC 2.4.1.25), encoded by cg2523 [g297].
- Succinyl-CoA → (R)-Methylmalonyl-CoA in the cytoplasm. Methylmalonyl-CoA mutase (EC 5.4.99.2), encoded by cg1725 [g299] and cg1726 [g300].
- N-Acetylneuraminate → N-Acetyl-D-mannosamine + Pyruvate in the cytoplasm. N-Acetylneuraminate lyase (EC 4.1.3.3), encoded by cg2931 [g362].
- methylisocitrate ⇌ Pyruvate + Succinate in the cytoplasm. methylisocitrate lyase (EC 4.1.3.30), encoded by cg0760 [g417] and cg0797 [g418].
- N-Acetyl-D-mannosamine 6-phosphate ⇌ N-Acetyl-D-glucosamine 6-phosphate in the cytoplasm. N-acetylmannosamine 6-phosphate epimerase (EC 5.1.3.9), encoded by cg2933 [g363].
- N-Acetyl-D-glucosamine 6-phosphate + H2O → Acetate + D-Glucosamine 6-phosphate in the cytoplasm. N-acetylglucosamine-6-phosphate deacetylase (EC 3.5.1.25), encoded by cg2929 [g360].
- D-Glucosamine 6-phosphate + H2O → D-Fructose 6-phosphate + Ammonium in the cytoplasm. glucosamine-6-phosphate deaminase (EC 3.5.99.6), encoded by cg2928 [g361].
- D-Mannose 6-phosphate ⇌ D-Fructose 6-phosphate in the cytoplasm. mannose-6-phosphate isomerase (EC 5.3.1.8), encoded by cg0856 [g298].
- D-Fructose 6-phosphate + H+ + NADH → D-Mannitol 1-phosphate + NAD+ in the cytoplasm. mannitol-1-phosphate 5-dehydrogenase (EC 1.1.1.17), encoded by cg0143 [g344].
- D-Fructose 6-phosphate + H2O → D-Fructose + Phosphate in the cytoplasm. D-fructose 6-phosphate phosphatase, encoded by cg0045 [g573] or cg0046 [g574] or cg2120 [g575].
- ATP + D-Fructose → ADP + D-Fructose 6-phosphate + H+ in the cytoplasm. hexokinase (D-fructose:ATP) (EC 2.7.1.1, 2.7.1.4), no gene assigned.
- D-Fructose → D-Glucose in the cytoplasm. xylose isomerase (EC 5.3.1.5), encoded by cg0212 [g584].
- ATP + D-Tagatose 6-phosphate → ADP + H+ + D-Tagatose 1,6-biphosphate in the cytoplasm. Phosphofructokinase (EC 2.7.1.11, 2.7.1.144, 2.7.1.56), encoded by cg1409 [g390].
- ATP + D-Fructose 1-phosphate → ADP + D-Fructose 1,6-bisphosphate + H+ in the cytoplasm. fructose-1-phosphate kinase (EC 2.7.1.56), encoded by cg2119 [g391].
- D-Mannose 1-phosphate ⇌ D-Mannose 6-phosphate in the cytoplasm. phosphomannomutase (EC 5.4.2.8), encoded by cg0788 [g403] or cg0854 [g404].
- 2-Methylcitrate ⇌ cis-2-Methylaconitate + H2O in the cytoplasm. 2-methylcitrate dehydratase (EC 4.2.1.79), encoded by cg0759 [g422] or cg0796 [g423] or cg2796 [g424].
- H2O + Sucrose 6-phosphate → D-Fructose + D-Glucose 6-phosphate in the cytoplasm. beta-fructofuranosidase (EC 3.2.1.26), encoded by cg2927 [g479] or cg1267 [g480].
- D-Glucose 6-phosphate + UDPglucose → H+ + alpha,alpha'-Trehalose 6-phosphate + UDP in the cytoplasm. alpha,alpha-trehalose-phosphate synthase (UDP-forming) (EC 2.4.1.15), encoded by cg2907 [g376].
- H2O + alpha,alpha'-Trehalose 6-phosphate → Phosphate + Trehalose in the cytoplasm. trehalose-phosphatase (EC 3.1.3.12), encoded by cg2909 [g377].
- D-Glucose 1-phosphate ⇌ D-Glucose 6-phosphate in the cytoplasm. phosphoglucomutase (EC 5.4.2.2, 5.4.2.5, 5.4.2.8), encoded by cg2800 [g394].
- D-Glucuronate ⇌ D-Fructuronate in the cytoplasm. glucuronate isomerase (D-glucuronate) (EC 5.3.1.12), encoded by cg2731 [g553].
- Adenosine + H2O → Adenine + D-Ribose in the cytoplasm. adenosine hydrolase (EC 3.2.2.1, 3.2.2.7, 3.2.2.8), encoded by cg0134 [g564] or cg0870 [g565] or cg1048 [g566].
- ATP + D-Ribose → ADP + H+ + alpha-D-Ribose 5-phosphate in the cytoplasm. ribokinase (EC 2.7.1.15), encoded by cg1546 [g460] and cg2554 [g461].
- L-Arabinose ⇌ rbl-L in the cytoplasm. L-arabinose isomerase (EC 5.3.1.4, 5.3.1.5), encoded by cg1160 [g568] or cg3334 [g569].
- 2,3-dehydroadipyl-CoA + H2O ⇌ (3S)-3-Hydroxyadipyl-CoA in the cytoplasm. 2,3-dehydroadipyl-CoA hydratase (EC 4.2.1.17), encoded by cg1049 [g570].
- Dihydroxyacetone + Phosphoenolpyruvate → Dihydroxyacetone phosphate + Pyruvate in the cytoplasm. Dihydroxyacetone phosphotransferase (EC 2.7.1.121), encoded by cg1724 [g571].
- 6,7-Dihydropteridine + 3 H+ + NADH → NAD+ + 5,6,7,8-tetrahydropteridine in the cytoplasm. dihydropteridine reductase (NADH) (EC 1.5.1.34), encoded by cg3141 [g572]. Closed in the default model.
- D-Glucarate → 5-Dehydro-4-deoxy-D-glucarate + H2O in the cytoplasm. glucarate dehydratase (EC 4.2.1.40), encoded by cg0502 [g576].
- Acetyl-CoA + Hexanoate (n-C6:0) → Acetate + Hexanoyl-CoA (n-C6:0CoA) in the cytoplasm. Acetyl-CoA:hexanoate-CoA transferase (EC 2.8.3.8), encoded by cg2840 [g577] and cg2592 [g578].
- L-Lyxose → L-Xylulose in the cytoplasm. Lyxose isomerase (EC 5.3.1.-), encoded by cg2704 [g579].
- 2-Phosphoglycolate + H2O → Glycolate + Phosphate in the cytoplasm. Phosphoglycolate phosphatase (EC 3.1.3.18), encoded by cg2458 [g580] or cg1653 [g581].
- H2O + UDP-N-acetyl-D-glucosamine → N-Acetyl-D-glucosamine 1-phosphate + 2 H+ + UMP in the cytoplasm. UDP-N-acetyl-D-glucosamine pyrophosphohydrolase (EC 3.6.1.45), no gene assigned.
- H2O + UDPglucose → D-Glucose 1-phosphate + 2 H+ + UMP in the cytoplasm. UDPglucose pyrophosphohydrolase (EC 3.6.1.45, 3.6.1.8, 3.6.1.9), encoded by cg0334 [g582] or cg3232 [g583].
- H2O + UDP-D-glucuronate → D-Glucuronate 1-phosphate + 2 H+ + UMP in the cytoplasm. UDP-D-glucuronate pyrophosphohydrolase, no gene assigned.
- D-Xylose ⇌ D-Xylulose in the cytoplasm. xylose isomerase (EC 5.3.1.5), encoded by cg0212 [g584].
- ATP + D-Xylulose → ADP + H+ + D-Xylulose 5-phosphate in the cytoplasm. xylulokinase (EC 2.7.1.17), encoded by cg0147 [g559].
- ATP + D-Galactose → ADP + alpha-D-Galactose 1-phosphate + H+ in the cytoplasm. galactokinase (EC 2.7.1.6), encoded by cg2452 [g585].